One subsystem of 1637509.0 (lanl/friendlyNets), a genome-scale metabolic model of Acinetobacter sp. N54.MGS-139: 14 reactions and 20 genes.
The model file names no subsystems; reactions are grouped by the subsystem or pathway that their identifiers have in BiGG, VMH, KEGG or MetaCyc, so a group may be only a fragment of its pathway.

reaction | equation | compartment | EC | gene rule | PMID
Hexanoyl-CoA:acetyl-CoA C-acyltransferase | Hexanoyl-CoA + Acetyl-CoA <=> 3-Oxooctanoyl-CoA + CoA | cytosol | 2.3.1.16 | WP_017481177.1 or WP_005065826.1 or WP_025468516.1 or WP_017480913.1 or WP_014207591.1 | -
(S)-Hydroxydecanoyl-CoA hydro-lyase | (S)-Hydroxydecanoyl-CoA <=> (2E)-Decenoyl-CoA + H2O | cytosol | 4.2.1.17, 4.2.1.74 | WP_107908812.1 or WP_017481541.1 or WP_005803029.1 or WP_032005705.1 or WP_017482394.1 or WP_017480564.1 | -
(S)-3-Hydroxydodecanoyl-CoA hydro-lyase | (S)-3-Hydroxydodecanoyl-CoA <=> H2O + (2E)-Dodecenoyl-CoA | cytosol | 4.2.1.17, 4.2.1.74 | WP_107908812.1 or WP_017481541.1 or WP_005803029.1 or WP_032005705.1 or WP_017482394.1 or WP_017480564.1 | -
(S)-3-Hydroxyhexadecanoyl-CoA hydro-lyase | (S)-3-Hydroxyhexadecanoyl-CoA <=> (2E)-Hexadecenoyl-CoA + H2O | cytosol | 4.2.1.17, 4.2.1.74 | WP_107908812.1 or WP_017481541.1 or WP_005803029.1 or WP_032005705.1 or WP_017482394.1 or WP_017480564.1 | -
Octanoyl-CoA:acetyl-CoA C-acyltransferase | Acetyl-CoA + Octanoyl-CoA <=> 3-Oxodecanoyl-CoA + CoA | cytosol | 2.3.1.16 | WP_017481177.1 or WP_005065826.1 or WP_025468516.1 or WP_017480913.1 or WP_014207591.1 or WP_017481177.1 or WP_005065826.1 or WP_025468516.1 or WP_017480913.1 or WP_014207591.1 | -
myristoyl-CoA:acetylCoA C-myristoyltransferase | Acetyl-CoA + Myristoyl-CoA <=> 3-Oxopalmitoyl-CoA + CoA | cytosol | 2.3.1.155, 2.3.1.16 | WP_017481177.1 or WP_005065826.1 or WP_025468516.1 or WP_017480913.1 or WP_014207591.1 | -
(S)-Hydroxyoctanoyl-CoA hydro-lyase | (S)-Hydroxyoctanoyl-CoA <=> H2O + (2E)-Octenoyl-CoA | cytosol | 4.2.1.17, 4.2.1.74 | WP_107908812.1 or WP_017481541.1 or WP_005803029.1 or WP_032005705.1 or WP_017482394.1 or WP_017480564.1 | -
Decanoyl-CoA:acetyl-CoA C-acyltransferase | Acetyl-CoA + Decanoyl-CoA <=> 3-Oxododecanoyl-CoA + CoA | cytosol | 2.3.1.16 | WP_017481177.1 or WP_005065826.1 or WP_025468516.1 or WP_017480913.1 or WP_014207591.1 or WP_017481177.1 or WP_005065826.1 or WP_025468516.1 or WP_017480913.1 or WP_014207591.1 | -
(S)-Hydroxyhexanoyl-CoA:NAD+ oxidoreductase | (S)-Hydroxyhexanoyl-CoA + NAD <=> 3-Oxohexanoyl-CoA + NADH + H+ | cytosol | 1.1.1.211, 1.1.1.35 | WP_017481544.1 or WP_017482172.1 or WP_032005705.1 or WP_017481478.1 | -
butanoyl-CoA:acetyl-CoA C-butanoyltransferase | Acetyl-CoA + Butyryl-CoA <=> CoA + 3-Oxohexanoyl-CoA | cytosol | 2.3.1.16, 2.3.1.9 | WP_017481177.1 or WP_005065826.1 or WP_025468516.1 or WP_017480913.1 or WP_014207591.1 or WP_270893770.1 or WP_270893771.1 or WP_155516298.1 or WP_270893750.1 or WP_017481177.1 or WP_025468516.1 or WP_270893761.1 or WP_014207591.1 | -
Palmitoyl-CoA hydrolase | H2O + Palmitoyl-CoA => CoA + H+ + Palmitate | cytosol | 3.1.2.2, 3.1.2.22 | WP_017481671.1 | -
(S)-3-Hydroxytetradecanoyl-CoA hydro-lyase | (S)-3-Hydroxytetradecanoyl-CoA <=> H2O + (2E)-Tetradecenoyl-CoA | cytosol | 4.2.1.17, 4.2.1.74 | WP_107908812.1 or WP_017481541.1 or WP_005803029.1 or WP_032005705.1 or WP_017482394.1 or WP_017480564.1 | -
(S)-Hydroxyhexanoyl-CoA hydro-lyase | (S)-Hydroxyhexanoyl-CoA <=> H2O + (2E)-Hexenoyl-CoA | cytosol | 4.2.1.-, 4.2.1.17, 4.2.1.74 | WP_107908812.1 or WP_017481541.1 or WP_005803029.1 or WP_032005705.1 or WP_017482394.1 or WP_017480564.1 | -
Lauroyl-CoA:acetyl-CoA C-acyltransferase | Acetyl-CoA + Lauroyl-CoA <=> 3-Oxotetradecanoyl-CoA + CoA | cytosol | 2.3.1.16 | WP_017481177.1 or WP_005065826.1 or WP_025468516.1 or WP_017480913.1 or WP_014207591.1 or WP_017481177.1 or WP_005065826.1 or WP_025468516.1 or WP_017480913.1 or WP_014207591.1 | -

Genes: WP_017481177.1, WP_005065826.1, WP_025468516.1, WP_017480913.1, WP_014207591.1, WP_107908812.1, WP_017481541.1, WP_005803029.1, WP_032005705.1, WP_017482394.1, WP_017480564.1, WP_017481544.1, WP_017482172.1, WP_017481478.1, WP_017481671.1, WP_270893770.1, WP_270893771.1, WP_155516298.1, WP_270893750.1, WP_270893761.1

Subsystem: Fatty acid elongation